Carbon fixation pathways in prokaryotes - Candidatus Carsonella ruddii HC
KEGG pathway crh00720
Organism: Candidatus Carsonella ruddii HC (Prokaryotes > Bacteria > other Gammaproteobacteria > Carsonella)
Projected from a reference pathway through KEGG orthologs, so not all of it need apply to this organism.
Class: Metabolism > Energy metabolism

Reactions
  Succinate => Succinyl-CoA. ATP + Succinate + CoA <=> ADP + Orthophosphate + Succinyl-CoA (R00405, EC 6.2.1.5). Catalysed by succinyl-CoA synthetase alpha subunit: sucD (A353_0130); succinyl-CoA synthetase beta subunit: sucC (A353_0131).
  5,10-Methylenetetrahydrofolate => 5-Methyltetrahydrofolate. 5-Methyltetrahydrofolate + NAD+ <=> 5,10-Methylenetetrahydrofolate + NADH + H+ (R07168, EC 1.5.1.54). Catalysed by methylenetetrahydrofolate reductase (NADH): metF (A353_015).
